One subsystem of Model Exported from COBRA Toolbox (emilpaulitz/PCM), a genome-scale metabolic model of Arabidopsis thaliana: 8 reactions and 38 genes.

1. 2-phospho-D-glycerate hydro-lyase (phosphoenolpyruvate-forming), EC 4.2.1.11
   2-Phosphoglycerate ⇌ H2O, water + Phosphoenolpyruvate  (chloroplast)
   Genes: ENO1 or lcl_NC_003070.9_prot_NP_177543.1_11345

2. Pyr kinase, EC 2.7.1.40
   Adenosine 5-diphosphate + Phosphoenolpyruvate + H+, proton → Adenosine 5-triphosphate + Pyruvate  (chloroplast)
   Genes: (lcl_NC_003070.9_prot_NP_564402.1_5868 and lcl_NC_003074.8_prot_NP_566720.1_4280) or (lcl_NC_003074.8_prot_NP_566720.1_4280 and lcl_NC_003076.8_prot_NP_200104.1_8164)

3. ATP:D-fructose-6-phosphate 1-phosphotransferase, EC 2.7.1.11
   Adenosine 5-triphosphate + H+, proton + D-Fructose 6-phosphate → Adenosine 5-diphosphate + Fructose 1,6-bisphosphate  (chloroplast)
   Genes: PFK5 or PFK4 or lcl_NC_003071.7_prot_NP_850025.1_2612 or lcl_NC_003076.8_prot_NP_001032120.1_9798 or lcl_NC_003076.8_prot_NP_200966.2_9797

4. ATP:3-phospho-D-glycerate 1-phosphotransferase, EC 2.7.2.3
   Adenosine 5-triphosphate + 3-Phosphoglycerate ⇌ Adenosine 5-diphosphate + 3-Phospho-D-glyceroyl phosphate  (chloroplast)
   Genes: AT1G56190 or PGK1 or lcl_NC_003070.9_prot_NP_001117503.1_8397 or lcl_NC_003070.9_prot_NP_176015.1_8396 or lcl_NC_003070.9_prot_NP_178073.1_12308 or lcl_NC_003070.9_prot_NP_849907.1_12309 or lcl_NC_003074.8_prot_NP_187884.1_2288

5. D-glyceraldehyde-3-phosphate:NAD+ oxidoreductase (phosphorylating), EC 1.2.1.12, 1.2.1.59
   NAD+ + Orthophosphate + Glyceraldehyde 3-phosphate ⇌ NADH + H+, proton + 3-Phospho-D-glyceroyl phosphate  (chloroplast)
   Genes: GAPCP-2 or GAPCP-1 or lcl_NC_003070.9_prot_NP_173080.1_3112 or lcl_NC_003070.9_prot_NP_178071.1_12306

6. D-fructose-1,6-bisphosphate D-glyceraldehyde-3-phosphate-lyase (glycerone-phosphate-forming), EC 4.1.2.13
   Fructose 1,6-bisphosphate ⇌ 4 H+, proton + Dihydroxyacetone phosphate + Glyceraldehyde 3-phosphate  (chloroplast)
   Genes: PDE345 or FBA1 or FBA2 or lcl_NC_003071.7_prot_NP_001031386.1_2411 or lcl_NC_003071.7_prot_NP_001031387.1_2409 or lcl_NC_003071.7_prot_NP_178224.1_24 or lcl_NC_003071.7_prot_NP_565508.1_2410 or lcl_NC_003075.7_prot_NP_568049.1_7217 or lcl_NC_003075.7_prot_NP_974710.1_7218

7. D-glyceraldehyde-3-phosphate aldose-ketose-isomerase, EC 5.3.1.1
   Glyceraldehyde 3-phosphate ⇌ Dihydroxyacetone phosphate  (chloroplast)
   Genes: TIM or lcl_NC_003071.7_prot_NP_001077931.1_2369 or lcl_NC_003071.7_prot_NP_001323967.1_2370 or lcl_NC_003071.7_prot_NP_179713.1_2371

8. D-phosphoglycerate 2,3-phosphomutase, EC 5.4.2.11, 5.4.2.12
   2-Phosphoglycerate ⇌ 3-Phosphoglycerate  (chloroplast)
   Genes: PGM or lcl_NC_003070.9_prot_NP_001321168.1_4178 or lcl_NC_003070.9_prot_NP_177928.2_12045 or lcl_NC_003070.9_prot_NP_564161.1_4179

Subsystem: MetaCyc:glycolysis IV